Fatty acid elongation in Escherichia coli (strain ATCC 55124 / KO11)
Subsystem of Path2Models BMID000000141052, a genome-scale metabolic model of Escherichia coli (strain ATCC 55124 / KO11). It holds 25 reactions and 13 genes.
The model assigns no subsystems; reactions are grouped by the KEGG pathway of their KEGG reaction, so a group may be only a fragment of its pathway. Arrows are two-way because the pipeline did not curate directions.

1. butanoyl-CoA:acetyl-CoA C-butanoyltransferase (MNXR343_i), EC 2.3.1.155, 2.3.1.16, 2.3.1.9
   CoA + 3-oxohexanoyl-CoA <-> acetyl-CoA(4-) + butanoyl-CoA  (intracellular)
   Genes: EKO11_0896 or EKO11_1424

2. Hexanoyl-CoA:acetyl-CoA C-acyltransferase (MNXR344_i), EC 2.3.1.155, 2.3.1.16, 2.3.1.9
   CoA + 3-oxooctanoyl-CoA <-> acetyl-CoA(4-) + hexanoyl-CoA  (intracellular)
   Genes: EKO11_1424

3. Octanoyl-CoA:acetyl-CoA C-acyltransferase (MNXR345_i), EC 2.3.1.155, 2.3.1.16, 2.3.1.9
   CoA + 3-oxodecanoyl-CoA <-> acetyl-CoA(4-) + octanoyl-CoA(4-)  (intracellular)
   Genes: EKO11_1424

4. Decanoyl-CoA:acetyl-CoA C-acyltransferase (MNXR346_i), EC 2.3.1.155, 2.3.1.16, 2.3.1.9
   CoA + 3-oxolauroyl-CoA <-> acetyl-CoA(4-) + decanoyl-CoA  (intracellular)
   Genes: EKO11_1424

5. Lauroyl-CoA:acetyl-CoA C-acyltransferase (MNXR347_i), EC 2.3.1.155, 2.3.1.16, 2.3.1.9
   CoA + 3-oxotetradecanoyl-CoA <-> acetyl-CoA(4-) + lauroyl-CoA(4-)  (intracellular)
   Genes: EKO11_1424

6. myristoyl-CoA:acetylCoA C-myristoyltransferase (MNXR348_i), EC 2.3.1.155, 2.3.1.16, 2.3.1.9
   CoA + 3-oxopalmitoyl-CoA(4-) <-> acetyl-CoA(4-) + myristoyl-CoA(4-)  (intracellular)
   Genes: EKO11_1424

7. trans-Tetradec-2-enoyl-CoA reductase (MNXR15513_i), EC 1.3.1.38, 1.3.1.8
   H(+) + NADPH + trans-tetradec-2-enoyl-CoA <-> myristoyl-CoA(4-) + NADP(+)  (intracellular)
   Genes: EKO11_3680

8. hexadecanoyl-CoA:NADP+ trans-2-oxidoreductase (MNXR14765_i), EC 1.3.1.38, 1.3.1.8
   H(+) + (E)-hexadec-2-enoyl-CoA + NADPH <-> NADP(+) + palmitoyl-CoA  (intracellular)
   Genes: EKO11_3680

9. trans-Dodec-2-enoyl-CoA reductase (MNXR15466_i), EC 1.3.1.38, 1.3.1.8
   H(+) + NADPH + trans-dodec-2-enoyl-CoA(4-) <-> lauroyl-CoA(4-) + NADP(+)  (intracellular)
   Genes: EKO11_3680

10. trans-Dec-2-enoyl-CoA reductase (MNXR15771_i), EC 1.3.1.38, 1.3.1.8
   H(+) + trans-dec-2-enoyl-CoA + NADPH <-> decanoyl-CoA + NADP(+)  (intracellular)
   Genes: EKO11_3680

11. trans-Oct-2-enoyl-CoA reductase (MNXR11079_i), EC 1.3.1.38, 1.3.1.8
   H(+) + NADPH + trans-oct-2-enoyl-CoA <-> octanoyl-CoA(4-) + NADP(+)  (intracellular)
   Genes: EKO11_3680

12. trans-Hex-2-enoyl-CoA reductase (MNXR11078_i), EC 1.3.1.38, 1.3.1.8
   H(+) + NADPH + trans-hex-2-enoyl-CoA <-> NADP(+) + hexanoyl-CoA  (intracellular)
   Genes: EKO11_3680

13. Palmitoyl-CoA hydrolase (MNXR1988_i), EC 3.1.2.2, 3.1.2.22
   H2O + palmitoyl-CoA <-> H(+) + palmitate + CoA  (intracellular)
   Genes: EKO11_2598 or EKO11_3394 or EKO11_3352 or EKO11_1968

14. (S)-hydroxyhexanoyl-CoA:NAD+ oxidoreductase (MNXR2901_i), EC 1.1.1.211, 1.1.1.35
   H(+) + NADH(2-) + 3-oxohexanoyl-CoA <-> (S)-3-hydroxyhexanoyl-CoA + NAD(+)  (intracellular)
   Genes: EKO11_1425 or EKO11_4513

15. (S)-Hydroxyhexanoyl-CoA hydro-lyase (MNXR1866_i), EC 4.2.1.-, 4.2.1.17, 4.2.1.74
   H2O + trans-hex-2-enoyl-CoA <-> (S)-3-hydroxyhexanoyl-CoA  (intracellular)
   Genes: EKO11_1425 or EKO11_2420 or EKO11_4513

16. (S)-hydroxyoctanoyl-CoA:NAD+ oxidoreductase (MNXR2902_i), EC 1.1.1.211, 1.1.1.35
   H(+) + NADH(2-) + 3-oxooctanoyl-CoA <-> (S)-3-hydroxyoctanoyl-CoA + NAD(+)  (intracellular)
   Genes: EKO11_1425 or EKO11_4513

17. (S)-Hydroxyoctanoyl-CoA hydro-lyase (MNXR1867_i), EC 4.2.1.17, 4.2.1.74
   H2O + trans-oct-2-enoyl-CoA <-> (S)-3-hydroxyoctanoyl-CoA  (intracellular)
   Genes: EKO11_1425 or EKO11_2420 or EKO11_4513

18. (S)-hydroxydecanoyl-CoA:NAD+ oxidoreductase (MNXR2903_i), EC 1.1.1.211, 1.1.1.35
   H(+) + NADH(2-) + 3-oxodecanoyl-CoA <-> (S)-3-hydroxydecanoyl-CoA + NAD(+)  (intracellular)
   Genes: EKO11_1425 or EKO11_4513

19. (S)-Hydroxydecanoyl-CoA hydro-lyase (MNXR1868_i), EC 4.2.1.17, 4.2.1.74
   H2O + trans-dec-2-enoyl-CoA <-> (S)-3-hydroxydecanoyl-CoA  (intracellular)
   Genes: EKO11_1425 or EKO11_2420 or EKO11_4513 or MetaCyc_GI1Q_827_MONOMER or MetaCyc_GI1Q_2464_MONOMER or MetaCyc_GI1Q_3951_MONOMER

20. (S)-3-hydroxydodecanoyl-CoA:NAD+ oxidoreductase (MNXR2904_i), EC 1.1.1.211, 1.1.1.35
   H(+) + NADH(2-) + 3-oxolauroyl-CoA <-> (S)-3-hydroxylauroyl-CoA + NAD(+)  (intracellular)
   Genes: EKO11_1425 or EKO11_4513

21. (S)-3-Hydroxydodecanoyl-CoA hydro-lyase (MNXR1869_i), EC 4.2.1.17, 4.2.1.74
   H2O + trans-dodec-2-enoyl-CoA(4-) <-> (S)-3-hydroxylauroyl-CoA  (intracellular)
   Genes: EKO11_1425 or EKO11_2420 or EKO11_4513

22. (S)-3-Hydroxytetradecanoyl-CoA:NAD+ oxidoreductase (MNXR2905_i), EC 1.1.1.211, 1.1.1.35
   H(+) + NADH(2-) + 3-oxotetradecanoyl-CoA <-> (S)-3-hydroxytetradecanoyl-CoA + NAD(+)  (intracellular)
   Genes: EKO11_1425 or EKO11_4513

23. (S)-3-Hydroxytetradecanoyl-CoA hydro-lyase (MNXR1870_i), EC 4.2.1.17, 4.2.1.74
   H2O + trans-tetradec-2-enoyl-CoA <-> (S)-3-hydroxytetradecanoyl-CoA  (intracellular)
   Genes: EKO11_1425 or EKO11_2420 or EKO11_4513

24. (S)-3-Hydroxyhexadecanoyl-CoA:NAD+ oxidoreductase (MNXR2906_i), EC 1.1.1.211, 1.1.1.35
   H(+) + NADH(2-) + 3-oxopalmitoyl-CoA(4-) <-> NAD(+) + (S)-3-hydroxypalmitoyl-CoA  (intracellular)
   Genes: EKO11_1425 or EKO11_4513

25. (S)-3-Hydroxyhexadecanoyl-CoA hydro-lyase (MNXR1871_i), EC 4.2.1.17, 4.2.1.74
   H2O + (E)-hexadec-2-enoyl-CoA <-> (S)-3-hydroxypalmitoyl-CoA  (intracellular)
   Genes: EKO11_1425 or EKO11_2420 or EKO11_4513

Genes: EKO11_0896, EKO11_1424, EKO11_1425, EKO11_4513, EKO11_2420, MetaCyc_GI1Q_827_MONOMER, MetaCyc_GI1Q_2464_MONOMER, MetaCyc_GI1Q_3951_MONOMER, EKO11_2598, EKO11_3394, EKO11_3352, EKO11_1968, EKO11_3680